One subsystem of Lactobacillus harbinensis DSM 16991 (Tjmoutinho/Lactobacillus), a genome-scale metabolic model of Schleiferilactobacillus harbinensis DSM 16991: 12 reactions and 25 genes.
The model file names no subsystems; reactions are grouped by the subsystem or pathway that their identifiers have in BiGG, VMH, KEGG or MetaCyc, so a group may be only a fragment of its pathway.

1. alpha,alpha-Trehalose:orthophosphate beta-D-glucosyltransferase, EC 2.4.1.64
   Phosphate + TRHL <=> D-Glucose + beta-D-Glucose 1-phosphate  (cytosol)
   Genes: (1122147_._4_._peg_._1694 or 1122147_._4_._peg_._1837 or 1122147_._4_._peg_._2510 or 1122147_._4_._peg_._2511) and (1122147_._4_._peg_._1837 or 1122147_._4_._peg_._2511)

2. Maltose:phosphate 1-beta-D-glucosyltransferase, EC 2.4.1.8
   Phosphate + Maltose <=> D-Glucose + beta-D-Glucose 1-phosphate  (cytosol)
   Genes: (1122147_._4_._peg_._1694 or 1122147_._4_._peg_._1837 or 1122147_._4_._peg_._2510 or 1122147_._4_._peg_._2511) and (1122147_._4_._peg_._1837 or 1122147_._4_._peg_._2511)

3. alpha,alpha-Trehalose-6-phosphate phosphoglucohydrolase, EC 3.2.1.122, 3.2.1.93
   H2O + Trehalose 6-phosphate <=> D-Glucose + D-glucose-6-phosphate  (cytosol)
   Genes: 1122147_._4_._peg_._544

4. Maltodextrin glucosidase (maltotriose), EC 2.4.1.8, 3.2.1.20
   H2O + Amylotriose <=> D-Glucose + Maltose  (cytosol)
   Genes: 1122147_._4_._peg_._1688 or 1122147_._4_._peg_._622

5. alpha,alpha-Trehalose glucohydrolase, EC 3.2.1.28
   H2O + TRHL <=> 2 D-Glucose  (cytosol)
   Genes: 1122147_._4_._peg_._1577 or 1122147_._4_._peg_._2389

6. maltose glucohydrolase, EC 3.2.1.20
   H2O + Maltose => 2 D-Glucose  (cytosol)
   Genes: (1122147_._4_._peg_._1688 or 1122147_._4_._peg_._622) or (1122147_._4_._peg_._2135 or 1122147_._4_._peg_._2386 or 1122147_._4_._peg_._2500) or (1122147_._4_._peg_._220 or 1122147_._4_._peg_._2914) or (1122147_._4_._peg_._168 or 1122147_._4_._peg_._2477 or 1122147_._4_._peg_._545)

7. beta-D-Glucose 1-phosphate 1,6-phosphomutase, EC 5.4.2.6
   beta-D-Glucose 1-phosphate <=> beta-D-Glucose 6-phosphate  (cytosol)
   Genes: 1122147_._4_._peg_._1695 or 1122147_._4_._peg_._1695

8. cellobiose glucohydrolase, EC 3.2.1.21
   H2O + CELB => 2 beta-D-Glucose  (cytosol)
   Genes: 1122147_._4_._peg_._2469 or 1122147_._4_._peg_._2994 or 1122147_._4_._peg_._371

9. cellobiose glucohydrolase, EC 3.2.1.21, 3.2.1.74
   H2O + CELB => 2 D-Glucose  (cytosol)
   Genes: 1122147_._4_._peg_._2469 or 1122147_._4_._peg_._2994 or 1122147_._4_._peg_._371

10. sucrose:phosphate alpha-D-glucosyltransferase, EC 2.4.1.7
   Phosphate + Sucrose <=> D-Fructose + Glucose-1-phosphate  (cytosol)
   Genes: 1122147_._4_._peg_._2501

11. ATP:alpha-D-glucose-1-phosphate adenylyltransferase, EC 2.7.7.27
   ATP + Glucose-1-phosphate <=> PPi + ADPglucose  (cytosol)
   Genes: 1122147_._4_._peg_._561 and 1122147_._4_._peg_._562

12. 3-phospho-D-glyceroyl-phosphate:alpha-D-glucose-1-phosphate 6-phosphotransferase, EC 2.7.1.106
   H+ + Glucose-1-phosphate + 1,3-Bisphospho-D-glycerate <=> 3-Phosphoglycerate + alpha-D-glucose-1,6-biphosphate  (cytosol)
   Genes: 1122147_._4_._peg_._1945

Genes: 1122147_._4_._peg_._1688, 1122147_._4_._peg_._622, 1122147_._4_._peg_._2135, 1122147_._4_._peg_._2386, 1122147_._4_._peg_._2500, 1122147_._4_._peg_._220, 1122147_._4_._peg_._2914, 1122147_._4_._peg_._168, 1122147_._4_._peg_._2477, 1122147_._4_._peg_._545, 1122147_._4_._peg_._561, 1122147_._4_._peg_._562, 1122147_._4_._peg_._1694, 1122147_._4_._peg_._1837, 1122147_._4_._peg_._2510, 1122147_._4_._peg_._2511, 1122147_._4_._peg_._2469, 1122147_._4_._peg_._2994, 1122147_._4_._peg_._371, 1122147_._4_._peg_._1945, 1122147_._4_._peg_._1695, 1122147_._4_._peg_._544, 1122147_._4_._peg_._1577, 1122147_._4_._peg_._2389, 1122147_._4_._peg_._2501

Subsystem: Starch and sucrose metabolism